iCN718 strain model 1100841.3: Intracellular source/sink
Organism: Acinetobacter baumannii strain 1100841.3
1 reaction.

Boundary reactions, cytosol, enters the system: Acyl carrier protein.